Transport in Homo sapiens (part 89 of 100)
Subsystem of ecModel (SysBioChalmers/EnzymeConstrained_humanModels), a genome-scale metabolic model of Homo sapiens. It holds 21240 reactions and 2308 genes.
The model file names no subsystems; reactions are grouped by the subsystem or pathway that their identifiers have in BiGG, VMH, KEGG or MetaCyc, so a group may be only a fragment of its pathway.

- 2.89352e-08 prot_O15217 [extracellular] + pmet_HMR_1120_REV [mitochondria] => 12-keto-LTB4 [mitochondria] + GSH [mitochondria]. (reversible) (No15), encoded by GSTA4.
- 2.89352e-08 prot_Q16772 [extracellular] + pmet_HMR_1120_REV [mitochondria] => 12-keto-LTB4 [mitochondria] + GSH [mitochondria]. (reversible) (No16), encoded by GSTA3.
- 2.89352e-08 prot_Q7RTV2 [extracellular] + pmet_HMR_1120_REV [mitochondria] => 12-keto-LTB4 [mitochondria] + GSH [mitochondria]. (reversible) (No17), encoded by GSTA5.
- 2.89352e-08 prot_Q9Y2Q3 [extracellular] + pmet_HMR_1120_REV [mitochondria] => 12-keto-LTB4 [mitochondria] + GSH [mitochondria]. (reversible) (No18), encoded by GSTK1.
- 2.89352e-08 prot_P28161 [extracellular] + pmet_HMR_1120_REV [mitochondria] => 12-keto-LTB4 [mitochondria] + GSH [mitochondria]. (reversible) (No19), encoded by GSTM2.
- 2.89352e-08 prot_P08263 [extracellular] + pmet_HMR_1120_REV [mitochondria] => 12-keto-LTB4 [mitochondria] + GSH [mitochondria]. (reversible) (No20), encoded by GSTA1.
- 2.89352e-08 prot_P09210 [extracellular] + pmet_HMR_1120_REV [mitochondria] => 12-keto-LTB4 [mitochondria] + GSH [mitochondria]. (reversible) (No21), encoded by GSTA2.
- 2.89352e-08 prot_P10620 [extracellular] + pmet_HMR_1121_REV [endoplasmic reticulum] => 12-keto-LTB4 [endoplasmic reticulum] + GSH [endoplasmic reticulum]. (reversible) (No1), encoded by MGST1.
- 2.89352e-08 prot_Q9H4Y5 [extracellular] + pmet_HMR_1121_REV [endoplasmic reticulum] => 12-keto-LTB4 [endoplasmic reticulum] + GSH [endoplasmic reticulum]. (reversible) (No2), encoded by GSTO2.
- 2.89352e-08 prot_P09211 [extracellular] + pmet_HMR_1121_REV [endoplasmic reticulum] => 12-keto-LTB4 [endoplasmic reticulum] + GSH [endoplasmic reticulum]. (reversible) (No3), encoded by GSTP1.
- 2.89352e-08 prot_Q99735 [extracellular] + pmet_HMR_1121_REV [endoplasmic reticulum] => 12-keto-LTB4 [endoplasmic reticulum] + GSH [endoplasmic reticulum]. (reversible) (No4), encoded by MGST2.
- 2.89352e-08 prot_O43708 [extracellular] + pmet_HMR_1121_REV [endoplasmic reticulum] => 12-keto-LTB4 [endoplasmic reticulum] + GSH [endoplasmic reticulum]. (reversible) (No5), encoded by GSTZ1.
- 2.89352e-08 prot_P0CG30 [extracellular] + pmet_HMR_1121_REV [endoplasmic reticulum] => 12-keto-LTB4 [endoplasmic reticulum] + GSH [endoplasmic reticulum]. (reversible) (No6), encoded by GSTT2B.
- 2.89352e-08 prot_P09488 [extracellular] + pmet_HMR_1121_REV [endoplasmic reticulum] => 12-keto-LTB4 [endoplasmic reticulum] + GSH [endoplasmic reticulum]. (reversible) (No7), encoded by GSTM1.
- 2.89352e-08 prot_P46439 [extracellular] + pmet_HMR_1121_REV [endoplasmic reticulum] => 12-keto-LTB4 [endoplasmic reticulum] + GSH [endoplasmic reticulum]. (reversible) (No8), encoded by GSTM5.
- 2.89352e-08 prot_P21266 [extracellular] + pmet_HMR_1121_REV [endoplasmic reticulum] => 12-keto-LTB4 [endoplasmic reticulum] + GSH [endoplasmic reticulum]. (reversible) (No9), encoded by GSTM3.
- 2.89352e-08 prot_O14880 [extracellular] + pmet_HMR_1121_REV [endoplasmic reticulum] => 12-keto-LTB4 [endoplasmic reticulum] + GSH [endoplasmic reticulum]. (reversible) (No10), encoded by MGST3.
- 3.7037e-06 prot_O14684 [extracellular] + pmet_HMR_1121_REV [endoplasmic reticulum] => 12-keto-LTB4 [endoplasmic reticulum] + GSH [endoplasmic reticulum]. (reversible) (No11), encoded by PTGES.
- 2.89352e-08 prot_P78417 [extracellular] + pmet_HMR_1121_REV [endoplasmic reticulum] => 12-keto-LTB4 [endoplasmic reticulum] + GSH [endoplasmic reticulum]. (reversible) (No12), encoded by GSTO1.
- 2.89352e-08 prot_O60760 [extracellular] + pmet_HMR_1121_REV [endoplasmic reticulum] => 12-keto-LTB4 [endoplasmic reticulum] + GSH [endoplasmic reticulum]. (reversible) (No13), encoded by HPGDS.
- 2.89352e-08 prot_Q03013 [extracellular] + pmet_HMR_1121_REV [endoplasmic reticulum] => 12-keto-LTB4 [endoplasmic reticulum] + GSH [endoplasmic reticulum]. (reversible) (No14), encoded by GSTM4.
- 2.89352e-08 prot_O15217 [extracellular] + pmet_HMR_1121_REV [endoplasmic reticulum] => 12-keto-LTB4 [endoplasmic reticulum] + GSH [endoplasmic reticulum]. (reversible) (No15), encoded by GSTA4.
- 2.89352e-08 prot_Q16772 [extracellular] + pmet_HMR_1121_REV [endoplasmic reticulum] => 12-keto-LTB4 [endoplasmic reticulum] + GSH [endoplasmic reticulum]. (reversible) (No16), encoded by GSTA3.
- 2.89352e-08 prot_Q7RTV2 [extracellular] + pmet_HMR_1121_REV [endoplasmic reticulum] => 12-keto-LTB4 [endoplasmic reticulum] + GSH [endoplasmic reticulum]. (reversible) (No17), encoded by GSTA5.
- 2.89352e-08 prot_Q9Y2Q3 [extracellular] + pmet_HMR_1121_REV [endoplasmic reticulum] => 12-keto-LTB4 [endoplasmic reticulum] + GSH [endoplasmic reticulum]. (reversible) (No18), encoded by GSTK1.
- 2.89352e-08 prot_P28161 [extracellular] + pmet_HMR_1121_REV [endoplasmic reticulum] => 12-keto-LTB4 [endoplasmic reticulum] + GSH [endoplasmic reticulum]. (reversible) (No19), encoded by GSTM2.
- 2.89352e-08 prot_P08263 [extracellular] + pmet_HMR_1121_REV [endoplasmic reticulum] => 12-keto-LTB4 [endoplasmic reticulum] + GSH [endoplasmic reticulum]. (reversible) (No20), encoded by GSTA1.
- 2.89352e-08 prot_P09210 [extracellular] + pmet_HMR_1121_REV [endoplasmic reticulum] => 12-keto-LTB4 [endoplasmic reticulum] + GSH [endoplasmic reticulum]. (reversible) (No21), encoded by GSTA2.
- 2.89352e-08 prot_P10620 [extracellular] + pmet_HMR_1122_REV [peroxisome] => 12-keto-LTB4 [peroxisome] + GSH [peroxisome]. (reversible) (No1), encoded by MGST1.
- 2.89352e-08 prot_Q9H4Y5 [extracellular] + pmet_HMR_1122_REV [peroxisome] => 12-keto-LTB4 [peroxisome] + GSH [peroxisome]. (reversible) (No2), encoded by GSTO2.
- 2.89352e-08 prot_P09211 [extracellular] + pmet_HMR_1122_REV [peroxisome] => 12-keto-LTB4 [peroxisome] + GSH [peroxisome]. (reversible) (No3), encoded by GSTP1.
- 2.89352e-08 prot_Q99735 [extracellular] + pmet_HMR_1122_REV [peroxisome] => 12-keto-LTB4 [peroxisome] + GSH [peroxisome]. (reversible) (No4), encoded by MGST2.
- 2.89352e-08 prot_O43708 [extracellular] + pmet_HMR_1122_REV [peroxisome] => 12-keto-LTB4 [peroxisome] + GSH [peroxisome]. (reversible) (No5), encoded by GSTZ1.
- 2.89352e-08 prot_P0CG30 [extracellular] + pmet_HMR_1122_REV [peroxisome] => 12-keto-LTB4 [peroxisome] + GSH [peroxisome]. (reversible) (No6), encoded by GSTT2B.
- 2.89352e-08 prot_P09488 [extracellular] + pmet_HMR_1122_REV [peroxisome] => 12-keto-LTB4 [peroxisome] + GSH [peroxisome]. (reversible) (No7), encoded by GSTM1.
- 2.89352e-08 prot_P46439 [extracellular] + pmet_HMR_1122_REV [peroxisome] => 12-keto-LTB4 [peroxisome] + GSH [peroxisome]. (reversible) (No8), encoded by GSTM5.
- 2.89352e-08 prot_P21266 [extracellular] + pmet_HMR_1122_REV [peroxisome] => 12-keto-LTB4 [peroxisome] + GSH [peroxisome]. (reversible) (No9), encoded by GSTM3.
- 2.89352e-08 prot_O14880 [extracellular] + pmet_HMR_1122_REV [peroxisome] => 12-keto-LTB4 [peroxisome] + GSH [peroxisome]. (reversible) (No10), encoded by MGST3.
- 3.7037e-06 prot_O14684 [extracellular] + pmet_HMR_1122_REV [peroxisome] => 12-keto-LTB4 [peroxisome] + GSH [peroxisome]. (reversible) (No11), encoded by PTGES.
- 2.89352e-08 prot_P78417 [extracellular] + pmet_HMR_1122_REV [peroxisome] => 12-keto-LTB4 [peroxisome] + GSH [peroxisome]. (reversible) (No12), encoded by GSTO1.
- 2.89352e-08 prot_O60760 [extracellular] + pmet_HMR_1122_REV [peroxisome] => 12-keto-LTB4 [peroxisome] + GSH [peroxisome]. (reversible) (No13), encoded by HPGDS.
- 2.89352e-08 prot_Q03013 [extracellular] + pmet_HMR_1122_REV [peroxisome] => 12-keto-LTB4 [peroxisome] + GSH [peroxisome]. (reversible) (No14), encoded by GSTM4.
- 2.89352e-08 prot_O15217 [extracellular] + pmet_HMR_1122_REV [peroxisome] => 12-keto-LTB4 [peroxisome] + GSH [peroxisome]. (reversible) (No15), encoded by GSTA4.
- 2.89352e-08 prot_Q16772 [extracellular] + pmet_HMR_1122_REV [peroxisome] => 12-keto-LTB4 [peroxisome] + GSH [peroxisome]. (reversible) (No16), encoded by GSTA3.
- 2.89352e-08 prot_Q7RTV2 [extracellular] + pmet_HMR_1122_REV [peroxisome] => 12-keto-LTB4 [peroxisome] + GSH [peroxisome]. (reversible) (No17), encoded by GSTA5.
- 2.89352e-08 prot_Q9Y2Q3 [extracellular] + pmet_HMR_1122_REV [peroxisome] => 12-keto-LTB4 [peroxisome] + GSH [peroxisome]. (reversible) (No18), encoded by GSTK1.
- 2.89352e-08 prot_P28161 [extracellular] + pmet_HMR_1122_REV [peroxisome] => 12-keto-LTB4 [peroxisome] + GSH [peroxisome]. (reversible) (No19), encoded by GSTM2.
- 2.89352e-08 prot_P08263 [extracellular] + pmet_HMR_1122_REV [peroxisome] => 12-keto-LTB4 [peroxisome] + GSH [peroxisome]. (reversible) (No20), encoded by GSTA1.
- 2.89352e-08 prot_P09210 [extracellular] + pmet_HMR_1122_REV [peroxisome] => 12-keto-LTB4 [peroxisome] + GSH [peroxisome]. (reversible) (No21), encoded by GSTA2.
- 1.55183e-06 prot_Q9BTZ2 [extracellular] + pmet_HMR_1123_REV [cytosol] => 10,11-dihydro-12R-hydroxy-LTC4 [cytosol] + NADP+ [cytosol]. (reversible) (No1), encoded by DHRS4.
- 1.55183e-06 prot_P16152 [extracellular] + pmet_HMR_1123_REV [cytosol] => 10,11-dihydro-12R-hydroxy-LTC4 [cytosol] + NADP+ [cytosol]. (reversible) (No2), encoded by CBR1.
- 1.55183e-06 prot_O75828 [extracellular] + pmet_HMR_1123_REV [cytosol] => 10,11-dihydro-12R-hydroxy-LTC4 [cytosol] + NADP+ [cytosol]. (reversible) (No3), encoded by CBR3.
- 1.55183e-06 prot_Q9BTZ2 [extracellular] + pmet_HMR_1124_REV [mitochondria] => 10,11-dihydro-12R-hydroxy-LTC4 [mitochondria] + NADP+ [mitochondria]. (reversible) (No1), encoded by DHRS4.
- 1.55183e-06 prot_P16152 [extracellular] + pmet_HMR_1124_REV [mitochondria] => 10,11-dihydro-12R-hydroxy-LTC4 [mitochondria] + NADP+ [mitochondria]. (reversible) (No2), encoded by CBR1.
- 1.55183e-06 prot_O75828 [extracellular] + pmet_HMR_1124_REV [mitochondria] => 10,11-dihydro-12R-hydroxy-LTC4 [mitochondria] + NADP+ [mitochondria]. (reversible) (No3), encoded by CBR3.
- 1.55183e-06 prot_Q9BTZ2 [extracellular] + pmet_HMR_1125_REV [peroxisome] => 10,11-dihydro-12R-hydroxy-LTC4 [peroxisome] + NADP+ [peroxisome]. (reversible) (No1), encoded by DHRS4.
- 1.55183e-06 prot_P16152 [extracellular] + pmet_HMR_1125_REV [peroxisome] => 10,11-dihydro-12R-hydroxy-LTC4 [peroxisome] + NADP+ [peroxisome]. (reversible) (No2), encoded by CBR1.
- 1.55183e-06 prot_O75828 [extracellular] + pmet_HMR_1125_REV [peroxisome] => 10,11-dihydro-12R-hydroxy-LTC4 [peroxisome] + NADP+ [peroxisome]. (reversible) (No3), encoded by CBR3.
- 0.00649773 prot_Q8IWW8 [extracellular] + pmet_HMR_1129_REV [cytosol] => 20-OH-LTB4 [cytosol] + NAD+ [cytosol]. (reversible) (No1), encoded by ADHFE1.
- 3.12813e-05 prot_P28332 [extracellular] + pmet_HMR_1129_REV [cytosol] => 20-OH-LTB4 [cytosol] + NAD+ [cytosol]. (reversible) (No2), encoded by ADH6.
- 3.12813e-05 prot_P07327 [extracellular] + pmet_HMR_1129_REV [cytosol] => 20-OH-LTB4 [cytosol] + NAD+ [cytosol]. (reversible) (No3), encoded by ADH1A.
- 3.12813e-05 prot_P40394 [extracellular] + pmet_HMR_1129_REV [cytosol] => 20-OH-LTB4 [cytosol] + NAD+ [cytosol]. (reversible) (No4), encoded by ADH7.
- 3.12813e-05 prot_P00325 [extracellular] + pmet_HMR_1129_REV [cytosol] => 20-OH-LTB4 [cytosol] + NAD+ [cytosol]. (reversible) (No5), encoded by ADH1B.
- 5.44662e-07 prot_P11766 [extracellular] + pmet_HMR_1129_REV [cytosol] => 20-OH-LTB4 [cytosol] + NAD+ [cytosol]. (reversible) (No6), encoded by ADH5.
- 3.12813e-05 prot_P00326 [extracellular] + pmet_HMR_1129_REV [cytosol] => 20-OH-LTB4 [cytosol] + NAD+ [cytosol]. (reversible) (No7), encoded by ADH1C.
- 0.00649773 prot_Q8IWW8 [extracellular] + pmet_HMR_1130_REV [mitochondria] => 20-OH-LTB4 [mitochondria] + NAD+ [mitochondria]. (reversible) (No1), encoded by ADHFE1.
- 3.12813e-05 prot_P28332 [extracellular] + pmet_HMR_1130_REV [mitochondria] => 20-OH-LTB4 [mitochondria] + NAD+ [mitochondria]. (reversible) (No2), encoded by ADH6.
- 3.12813e-05 prot_P07327 [extracellular] + pmet_HMR_1130_REV [mitochondria] => 20-OH-LTB4 [mitochondria] + NAD+ [mitochondria]. (reversible) (No3), encoded by ADH1A.
- 3.12813e-05 prot_P40394 [extracellular] + pmet_HMR_1130_REV [mitochondria] => 20-OH-LTB4 [mitochondria] + NAD+ [mitochondria]. (reversible) (No4), encoded by ADH7.
- 3.12813e-05 prot_P00325 [extracellular] + pmet_HMR_1130_REV [mitochondria] => 20-OH-LTB4 [mitochondria] + NAD+ [mitochondria]. (reversible) (No5), encoded by ADH1B.
- 5.44662e-07 prot_P11766 [extracellular] + pmet_HMR_1130_REV [mitochondria] => 20-OH-LTB4 [mitochondria] + NAD+ [mitochondria]. (reversible) (No6), encoded by ADH5.
- 3.12813e-05 prot_P00326 [extracellular] + pmet_HMR_1130_REV [mitochondria] => 20-OH-LTB4 [mitochondria] + NAD+ [mitochondria]. (reversible) (No7), encoded by ADH1C.
- 0.00649773 prot_Q8IWW8 [extracellular] + pmet_HMR_1131_REV [endoplasmic reticulum] => 20-OH-LTB4 [endoplasmic reticulum] + NAD+ [endoplasmic reticulum]. (reversible) (No1), encoded by ADHFE1.
- 3.12813e-05 prot_P28332 [extracellular] + pmet_HMR_1131_REV [endoplasmic reticulum] => 20-OH-LTB4 [endoplasmic reticulum] + NAD+ [endoplasmic reticulum]. (reversible) (No2), encoded by ADH6.
- 3.12813e-05 prot_P07327 [extracellular] + pmet_HMR_1131_REV [endoplasmic reticulum] => 20-OH-LTB4 [endoplasmic reticulum] + NAD+ [endoplasmic reticulum]. (reversible) (No3), encoded by ADH1A.
- 3.12813e-05 prot_P40394 [extracellular] + pmet_HMR_1131_REV [endoplasmic reticulum] => 20-OH-LTB4 [endoplasmic reticulum] + NAD+ [endoplasmic reticulum]. (reversible) (No4), encoded by ADH7.
- 3.12813e-05 prot_P00325 [extracellular] + pmet_HMR_1131_REV [endoplasmic reticulum] => 20-OH-LTB4 [endoplasmic reticulum] + NAD+ [endoplasmic reticulum]. (reversible) (No5), encoded by ADH1B.
- 5.44662e-07 prot_P11766 [extracellular] + pmet_HMR_1131_REV [endoplasmic reticulum] => 20-OH-LTB4 [endoplasmic reticulum] + NAD+ [endoplasmic reticulum]. (reversible) (No6), encoded by ADH5.
- 3.12813e-05 prot_P00326 [extracellular] + pmet_HMR_1131_REV [endoplasmic reticulum] => 20-OH-LTB4 [endoplasmic reticulum] + NAD+ [endoplasmic reticulum]. (reversible) (No7), encoded by ADH1C.
- 7.93651e-05 prot_P51648 [extracellular] + pmet_HMR_1132_REV [cytosol] => 20-COOH-LTB4 [cytosol] + H+ [cytosol] + NADH [cytosol]. (reversible) (No1), encoded by ALDH3A2.
- 7.93651e-05 prot_P05091 [extracellular] + pmet_HMR_1132_REV [cytosol] => 20-COOH-LTB4 [cytosol] + H+ [cytosol] + NADH [cytosol]. (reversible) (No2), encoded by ALDH2.
- 7.93651e-05 prot_P30837 [extracellular] + pmet_HMR_1132_REV [cytosol] => 20-COOH-LTB4 [cytosol] + H+ [cytosol] + NADH [cytosol]. (reversible) (No3), encoded by ALDH1B1.
- 7.93651e-05 prot_P49189 [extracellular] + pmet_HMR_1132_REV [cytosol] => 20-COOH-LTB4 [cytosol] + H+ [cytosol] + NADH [cytosol]. (reversible) (No4), encoded by ALDH9A1.
- 7.93651e-05 prot_P49419 [extracellular] + pmet_HMR_1132_REV [cytosol] => 20-COOH-LTB4 [cytosol] + H+ [cytosol] + NADH [cytosol]. (reversible) (No5), encoded by ALDH7A1.
- 7.93651e-05 prot_P51648 [extracellular] + pmet_HMR_1133_REV [mitochondria] => 20-COOH-LTB4 [mitochondria] + H+ [mitochondria] + NADH [mitochondria]. (reversible) (No1), encoded by ALDH3A2.
- 7.93651e-05 prot_P05091 [extracellular] + pmet_HMR_1133_REV [mitochondria] => 20-COOH-LTB4 [mitochondria] + H+ [mitochondria] + NADH [mitochondria]. (reversible) (No2), encoded by ALDH2.
- 7.93651e-05 prot_P30837 [extracellular] + pmet_HMR_1133_REV [mitochondria] => 20-COOH-LTB4 [mitochondria] + H+ [mitochondria] + NADH [mitochondria]. (reversible) (No3), encoded by ALDH1B1.
- 7.93651e-05 prot_P49189 [extracellular] + pmet_HMR_1133_REV [mitochondria] => 20-COOH-LTB4 [mitochondria] + H+ [mitochondria] + NADH [mitochondria]. (reversible) (No4), encoded by ALDH9A1.
- 7.93651e-05 prot_P49419 [extracellular] + pmet_HMR_1133_REV [mitochondria] => 20-COOH-LTB4 [mitochondria] + H+ [mitochondria] + NADH [mitochondria]. (reversible) (No5), encoded by ALDH7A1.
- 7.93651e-05 prot_P51648 [extracellular] + pmet_HMR_1134_REV [endoplasmic reticulum] => 20-COOH-LTB4 [endoplasmic reticulum] + H+ [endoplasmic reticulum] + NADH [endoplasmic reticulum]. (reversible) (No1), encoded by ALDH3A2.
- 7.93651e-05 prot_P05091 [extracellular] + pmet_HMR_1134_REV [endoplasmic reticulum] => 20-COOH-LTB4 [endoplasmic reticulum] + H+ [endoplasmic reticulum] + NADH [endoplasmic reticulum]. (reversible) (No2), encoded by ALDH2.
- 7.93651e-05 prot_P30837 [extracellular] + pmet_HMR_1134_REV [endoplasmic reticulum] => 20-COOH-LTB4 [endoplasmic reticulum] + H+ [endoplasmic reticulum] + NADH [endoplasmic reticulum]. (reversible) (No3), encoded by ALDH1B1.
- 7.93651e-05 prot_P49189 [extracellular] + pmet_HMR_1134_REV [endoplasmic reticulum] => 20-COOH-LTB4 [endoplasmic reticulum] + H+ [endoplasmic reticulum] + NADH [endoplasmic reticulum]. (reversible) (No4), encoded by ALDH9A1.
- 7.93651e-05 prot_P49419 [extracellular] + pmet_HMR_1134_REV [endoplasmic reticulum] => 20-COOH-LTB4 [endoplasmic reticulum] + H+ [endoplasmic reticulum] + NADH [endoplasmic reticulum]. (reversible) (No5), encoded by ALDH7A1.
- 1.14312e-06 prot_Q9BTZ2 [extracellular] + pmet_HMR_1146_REV [cytosol] => 5-oxo-6-trans-LTB4 [cytosol] + H+ [cytosol] + NADPH [cytosol]. (reversible) (No1), encoded by DHRS4.
- 1.14312e-06 prot_P16152 [extracellular] + pmet_HMR_1146_REV [cytosol] => 5-oxo-6-trans-LTB4 [cytosol] + H+ [cytosol] + NADPH [cytosol]. (reversible) (No2), encoded by CBR1.
- 1.14312e-06 prot_O75828 [extracellular] + pmet_HMR_1146_REV [cytosol] => 5-oxo-6-trans-LTB4 [cytosol] + H+ [cytosol] + NADPH [cytosol]. (reversible) (No3), encoded by CBR3.
- 1.14312e-06 prot_Q9BTZ2 [extracellular] + pmet_HMR_1147_REV [mitochondria] => 5-oxo-6-trans-LTB4 [mitochondria] + H+ [mitochondria] + NADPH [mitochondria]. (reversible) (No1), encoded by DHRS4.
- 1.14312e-06 prot_P16152 [extracellular] + pmet_HMR_1147_REV [mitochondria] => 5-oxo-6-trans-LTB4 [mitochondria] + H+ [mitochondria] + NADPH [mitochondria]. (reversible) (No2), encoded by CBR1.
- 1.14312e-06 prot_O75828 [extracellular] + pmet_HMR_1147_REV [mitochondria] => 5-oxo-6-trans-LTB4 [mitochondria] + H+ [mitochondria] + NADPH [mitochondria]. (reversible) (No3), encoded by CBR3.
- 1.14312e-06 prot_Q9BTZ2 [extracellular] + pmet_HMR_1148_REV [peroxisome] => 5-oxo-6-trans-LTB4 [peroxisome] + H+ [peroxisome] + NADPH [peroxisome]. (reversible) (No1), encoded by DHRS4.
- 1.14312e-06 prot_P16152 [extracellular] + pmet_HMR_1148_REV [peroxisome] => 5-oxo-6-trans-LTB4 [peroxisome] + H+ [peroxisome] + NADPH [peroxisome]. (reversible) (No2), encoded by CBR1.
- 1.14312e-06 prot_O75828 [extracellular] + pmet_HMR_1148_REV [peroxisome] => 5-oxo-6-trans-LTB4 [peroxisome] + H+ [peroxisome] + NADPH [peroxisome]. (reversible) (No3), encoded by CBR3.
- 2.26943e-06 prot_P10635 [extracellular] + pmet_HMR_1149_REV [cytosol] => 5-oxo-6-trans-LTB4 [cytosol] + H+ [cytosol] + NADPH [cytosol]. (reversible) (No1), encoded by CYP2D6.
- 2.26943e-06 prot_P20815 [extracellular] + pmet_HMR_1149_REV [cytosol] => 5-oxo-6-trans-LTB4 [cytosol] + H+ [cytosol] + NADPH [cytosol]. (reversible) (No2), encoded by CYP3A5.
- 2.26943e-06 prot_P33260 [extracellular] + pmet_HMR_1149_REV [cytosol] => 5-oxo-6-trans-LTB4 [cytosol] + H+ [cytosol] + NADPH [cytosol]. (reversible) (No3), encoded by CYP2C18.
- 6.56685e-06 prot_P05181 [extracellular] + pmet_HMR_1149_REV [cytosol] => 5-oxo-6-trans-LTB4 [cytosol] + H+ [cytosol] + NADPH [cytosol]. (reversible) (No4), encoded by CYP2E1.
- 2.26943e-06 prot_P51589 [extracellular] + pmet_HMR_1149_REV [cytosol] => 5-oxo-6-trans-LTB4 [cytosol] + H+ [cytosol] + NADPH [cytosol]. (reversible) (No5), encoded by CYP2J2.
- 5.31632e-06 prot_P11511 [extracellular] + pmet_HMR_1149_REV [cytosol] => 5-oxo-6-trans-LTB4 [cytosol] + H+ [cytosol] + NADPH [cytosol]. (reversible) (No6), encoded by CYP19A1.
- 2.26943e-06 prot_Q16678 [extracellular] + pmet_HMR_1149_REV [cytosol] => 5-oxo-6-trans-LTB4 [cytosol] + H+ [cytosol] + NADPH [cytosol]. (reversible) (No7), encoded by CYP1B1.
- 6.56685e-06 prot_P11712 [extracellular] + pmet_HMR_1149_REV [cytosol] => 5-oxo-6-trans-LTB4 [cytosol] + H+ [cytosol] + NADPH [cytosol]. (reversible) (No8), encoded by CYP2C9.
- 2.26943e-06 prot_P10632 [extracellular] + pmet_HMR_1149_REV [cytosol] => 5-oxo-6-trans-LTB4 [cytosol] + H+ [cytosol] + NADPH [cytosol]. (reversible) (No9), encoded by CYP2C8.
- 2.26943e-06 prot_P04798 [extracellular] + pmet_HMR_1149_REV [cytosol] => 5-oxo-6-trans-LTB4 [cytosol] + H+ [cytosol] + NADPH [cytosol]. (reversible) (No10), encoded by CYP1A1.
- 2.26943e-06 prot_P05177 [extracellular] + pmet_HMR_1149_REV [cytosol] => 5-oxo-6-trans-LTB4 [cytosol] + H+ [cytosol] + NADPH [cytosol]. (reversible) (No11), encoded by CYP1A2.
- 2.26943e-06 prot_P13584 [extracellular] + pmet_HMR_1149_REV [cytosol] => 5-oxo-6-trans-LTB4 [cytosol] + H+ [cytosol] + NADPH [cytosol]. (reversible) (No12), encoded by CYP4B1.
- 2.26943e-06 prot_Q7Z449 [extracellular] + pmet_HMR_1149_REV [cytosol] => 5-oxo-6-trans-LTB4 [cytosol] + H+ [cytosol] + NADPH [cytosol]. (reversible) (No13), encoded by CYP2U1.
- 6.56685e-06 prot_P08684 [extracellular] + pmet_HMR_1149_REV [cytosol] => 5-oxo-6-trans-LTB4 [cytosol] + H+ [cytosol] + NADPH [cytosol]. (reversible) (No14), encoded by CYP3A4.
- 2.26943e-06 prot_P24462 [extracellular] + pmet_HMR_1149_REV [cytosol] => 5-oxo-6-trans-LTB4 [cytosol] + H+ [cytosol] + NADPH [cytosol]. (reversible) (No15), encoded by CYP3A7.
- 2.26943e-06 prot_Q96SQ9 [extracellular] + pmet_HMR_1149_REV [cytosol] => 5-oxo-6-trans-LTB4 [cytosol] + H+ [cytosol] + NADPH [cytosol]. (reversible) (No16), encoded by CYP2S1.
- 6.56685e-06 prot_Q9HBI6 [extracellular] + pmet_HMR_1149_REV [cytosol] => 5-oxo-6-trans-LTB4 [cytosol] + H+ [cytosol] + NADPH [cytosol]. (reversible) (No17), encoded by CYP4F11.
- 2.26943e-06 prot_Q86W10 [extracellular] + pmet_HMR_1149_REV [cytosol] => 5-oxo-6-trans-LTB4 [cytosol] + H+ [cytosol] + NADPH [cytosol]. (reversible) (No18), encoded by CYP4Z1.
- 2.26943e-06 prot_Q9HCS2 [extracellular] + pmet_HMR_1149_REV [cytosol] => 5-oxo-6-trans-LTB4 [cytosol] + H+ [cytosol] + NADPH [cytosol]. (reversible) (No19), encoded by CYP4F12.
- 2.26943e-06 prot_Q8N118 [extracellular] + pmet_HMR_1149_REV [cytosol] => 5-oxo-6-trans-LTB4 [cytosol] + H+ [cytosol] + NADPH [cytosol]. (reversible) (No20), encoded by CYP4X1.
- 2.26943e-06 prot_P98187 [extracellular] + pmet_HMR_1149_REV [cytosol] => 5-oxo-6-trans-LTB4 [cytosol] + H+ [cytosol] + NADPH [cytosol]. (reversible) (No21), encoded by CYP4F8.
- 6.56685e-06 prot_P20813 [extracellular] + pmet_HMR_1149_REV [cytosol] => 5-oxo-6-trans-LTB4 [cytosol] + H+ [cytosol] + NADPH [cytosol]. (reversible) (No22), encoded by CYP2B6.
- 2.26943e-06 prot_P24903 [extracellular] + pmet_HMR_1149_REV [cytosol] => 5-oxo-6-trans-LTB4 [cytosol] + H+ [cytosol] + NADPH [cytosol]. (reversible) (No23), encoded by CYP2F1.
- 2.26943e-06 prot_Q16696 [extracellular] + pmet_HMR_1149_REV [cytosol] => 5-oxo-6-trans-LTB4 [cytosol] + H+ [cytosol] + NADPH [cytosol]. (reversible) (No24), encoded by CYP2A13.
- 2.26943e-06 prot_P20853 [extracellular] + pmet_HMR_1149_REV [cytosol] => 5-oxo-6-trans-LTB4 [cytosol] + H+ [cytosol] + NADPH [cytosol]. (reversible) (No25), encoded by CYP2A7.
- 6.56685e-06 prot_P11509 [extracellular] + pmet_HMR_1149_REV [cytosol] => 5-oxo-6-trans-LTB4 [cytosol] + H+ [cytosol] + NADPH [cytosol]. (reversible) (No26), encoded by CYP2A6.
- 2.26943e-06 prot_P10635 [extracellular] + pmet_HMR_1150_REV [mitochondria] => 5-oxo-6-trans-LTB4 [mitochondria] + H+ [mitochondria] + NADPH [mitochondria]. (reversible) (No1), encoded by CYP2D6.
- 2.26943e-06 prot_P20815 [extracellular] + pmet_HMR_1150_REV [mitochondria] => 5-oxo-6-trans-LTB4 [mitochondria] + H+ [mitochondria] + NADPH [mitochondria]. (reversible) (No2), encoded by CYP3A5.
- 2.26943e-06 prot_P33260 [extracellular] + pmet_HMR_1150_REV [mitochondria] => 5-oxo-6-trans-LTB4 [mitochondria] + H+ [mitochondria] + NADPH [mitochondria]. (reversible) (No3), encoded by CYP2C18.
- 6.56685e-06 prot_P05181 [extracellular] + pmet_HMR_1150_REV [mitochondria] => 5-oxo-6-trans-LTB4 [mitochondria] + H+ [mitochondria] + NADPH [mitochondria]. (reversible) (No4), encoded by CYP2E1.
- 2.26943e-06 prot_P51589 [extracellular] + pmet_HMR_1150_REV [mitochondria] => 5-oxo-6-trans-LTB4 [mitochondria] + H+ [mitochondria] + NADPH [mitochondria]. (reversible) (No5), encoded by CYP2J2.
- 5.31632e-06 prot_P11511 [extracellular] + pmet_HMR_1150_REV [mitochondria] => 5-oxo-6-trans-LTB4 [mitochondria] + H+ [mitochondria] + NADPH [mitochondria]. (reversible) (No6), encoded by CYP19A1.
- 2.26943e-06 prot_Q16678 [extracellular] + pmet_HMR_1150_REV [mitochondria] => 5-oxo-6-trans-LTB4 [mitochondria] + H+ [mitochondria] + NADPH [mitochondria]. (reversible) (No7), encoded by CYP1B1.
- 6.56685e-06 prot_P11712 [extracellular] + pmet_HMR_1150_REV [mitochondria] => 5-oxo-6-trans-LTB4 [mitochondria] + H+ [mitochondria] + NADPH [mitochondria]. (reversible) (No8), encoded by CYP2C9.
- 2.26943e-06 prot_P10632 [extracellular] + pmet_HMR_1150_REV [mitochondria] => 5-oxo-6-trans-LTB4 [mitochondria] + H+ [mitochondria] + NADPH [mitochondria]. (reversible) (No9), encoded by CYP2C8.
- 2.26943e-06 prot_P04798 [extracellular] + pmet_HMR_1150_REV [mitochondria] => 5-oxo-6-trans-LTB4 [mitochondria] + H+ [mitochondria] + NADPH [mitochondria]. (reversible) (No10), encoded by CYP1A1.
- 2.26943e-06 prot_P05177 [extracellular] + pmet_HMR_1150_REV [mitochondria] => 5-oxo-6-trans-LTB4 [mitochondria] + H+ [mitochondria] + NADPH [mitochondria]. (reversible) (No11), encoded by CYP1A2.
- 2.26943e-06 prot_P13584 [extracellular] + pmet_HMR_1150_REV [mitochondria] => 5-oxo-6-trans-LTB4 [mitochondria] + H+ [mitochondria] + NADPH [mitochondria]. (reversible) (No12), encoded by CYP4B1.
- 2.26943e-06 prot_Q7Z449 [extracellular] + pmet_HMR_1150_REV [mitochondria] => 5-oxo-6-trans-LTB4 [mitochondria] + H+ [mitochondria] + NADPH [mitochondria]. (reversible) (No13), encoded by CYP2U1.
- 6.56685e-06 prot_P08684 [extracellular] + pmet_HMR_1150_REV [mitochondria] => 5-oxo-6-trans-LTB4 [mitochondria] + H+ [mitochondria] + NADPH [mitochondria]. (reversible) (No14), encoded by CYP3A4.
- 2.26943e-06 prot_P24462 [extracellular] + pmet_HMR_1150_REV [mitochondria] => 5-oxo-6-trans-LTB4 [mitochondria] + H+ [mitochondria] + NADPH [mitochondria]. (reversible) (No15), encoded by CYP3A7.
- 2.26943e-06 prot_Q96SQ9 [extracellular] + pmet_HMR_1150_REV [mitochondria] => 5-oxo-6-trans-LTB4 [mitochondria] + H+ [mitochondria] + NADPH [mitochondria]. (reversible) (No16), encoded by CYP2S1.
- 6.56685e-06 prot_Q9HBI6 [extracellular] + pmet_HMR_1150_REV [mitochondria] => 5-oxo-6-trans-LTB4 [mitochondria] + H+ [mitochondria] + NADPH [mitochondria]. (reversible) (No17), encoded by CYP4F11.
- 2.26943e-06 prot_Q86W10 [extracellular] + pmet_HMR_1150_REV [mitochondria] => 5-oxo-6-trans-LTB4 [mitochondria] + H+ [mitochondria] + NADPH [mitochondria]. (reversible) (No18), encoded by CYP4Z1.
- 2.26943e-06 prot_Q9HCS2 [extracellular] + pmet_HMR_1150_REV [mitochondria] => 5-oxo-6-trans-LTB4 [mitochondria] + H+ [mitochondria] + NADPH [mitochondria]. (reversible) (No19), encoded by CYP4F12.
- 2.26943e-06 prot_Q8N118 [extracellular] + pmet_HMR_1150_REV [mitochondria] => 5-oxo-6-trans-LTB4 [mitochondria] + H+ [mitochondria] + NADPH [mitochondria]. (reversible) (No20), encoded by CYP4X1.
- 2.26943e-06 prot_P98187 [extracellular] + pmet_HMR_1150_REV [mitochondria] => 5-oxo-6-trans-LTB4 [mitochondria] + H+ [mitochondria] + NADPH [mitochondria]. (reversible) (No21), encoded by CYP4F8.
- 6.56685e-06 prot_P20813 [extracellular] + pmet_HMR_1150_REV [mitochondria] => 5-oxo-6-trans-LTB4 [mitochondria] + H+ [mitochondria] + NADPH [mitochondria]. (reversible) (No22), encoded by CYP2B6.
- 2.26943e-06 prot_P24903 [extracellular] + pmet_HMR_1150_REV [mitochondria] => 5-oxo-6-trans-LTB4 [mitochondria] + H+ [mitochondria] + NADPH [mitochondria]. (reversible) (No23), encoded by CYP2F1.
- 2.26943e-06 prot_Q16696 [extracellular] + pmet_HMR_1150_REV [mitochondria] => 5-oxo-6-trans-LTB4 [mitochondria] + H+ [mitochondria] + NADPH [mitochondria]. (reversible) (No24), encoded by CYP2A13.
- 2.26943e-06 prot_P20853 [extracellular] + pmet_HMR_1150_REV [mitochondria] => 5-oxo-6-trans-LTB4 [mitochondria] + H+ [mitochondria] + NADPH [mitochondria]. (reversible) (No25), encoded by CYP2A7.
- 6.56685e-06 prot_P11509 [extracellular] + pmet_HMR_1150_REV [mitochondria] => 5-oxo-6-trans-LTB4 [mitochondria] + H+ [mitochondria] + NADPH [mitochondria]. (reversible) (No26), encoded by CYP2A6.
- 2.26943e-06 prot_P10635 [extracellular] + pmet_HMR_1151_REV [endoplasmic reticulum] => 5-oxo-6-trans-LTB4 [endoplasmic reticulum] + H+ [endoplasmic reticulum] + NADPH [endoplasmic reticulum]. (reversible) (No1), encoded by CYP2D6.
- 2.26943e-06 prot_P20815 [extracellular] + pmet_HMR_1151_REV [endoplasmic reticulum] => 5-oxo-6-trans-LTB4 [endoplasmic reticulum] + H+ [endoplasmic reticulum] + NADPH [endoplasmic reticulum]. (reversible) (No2), encoded by CYP3A5.
- 2.26943e-06 prot_P33260 [extracellular] + pmet_HMR_1151_REV [endoplasmic reticulum] => 5-oxo-6-trans-LTB4 [endoplasmic reticulum] + H+ [endoplasmic reticulum] + NADPH [endoplasmic reticulum]. (reversible) (No3), encoded by CYP2C18.
- 6.56685e-06 prot_P05181 [extracellular] + pmet_HMR_1151_REV [endoplasmic reticulum] => 5-oxo-6-trans-LTB4 [endoplasmic reticulum] + H+ [endoplasmic reticulum] + NADPH [endoplasmic reticulum]. (reversible) (No4), encoded by CYP2E1.
- 2.26943e-06 prot_P51589 [extracellular] + pmet_HMR_1151_REV [endoplasmic reticulum] => 5-oxo-6-trans-LTB4 [endoplasmic reticulum] + H+ [endoplasmic reticulum] + NADPH [endoplasmic reticulum]. (reversible) (No5), encoded by CYP2J2.
- 5.31632e-06 prot_P11511 [extracellular] + pmet_HMR_1151_REV [endoplasmic reticulum] => 5-oxo-6-trans-LTB4 [endoplasmic reticulum] + H+ [endoplasmic reticulum] + NADPH [endoplasmic reticulum]. (reversible) (No6), encoded by CYP19A1.
- 2.26943e-06 prot_Q16678 [extracellular] + pmet_HMR_1151_REV [endoplasmic reticulum] => 5-oxo-6-trans-LTB4 [endoplasmic reticulum] + H+ [endoplasmic reticulum] + NADPH [endoplasmic reticulum]. (reversible) (No7), encoded by CYP1B1.
- 6.56685e-06 prot_P11712 [extracellular] + pmet_HMR_1151_REV [endoplasmic reticulum] => 5-oxo-6-trans-LTB4 [endoplasmic reticulum] + H+ [endoplasmic reticulum] + NADPH [endoplasmic reticulum]. (reversible) (No8), encoded by CYP2C9.
- 2.26943e-06 prot_P10632 [extracellular] + pmet_HMR_1151_REV [endoplasmic reticulum] => 5-oxo-6-trans-LTB4 [endoplasmic reticulum] + H+ [endoplasmic reticulum] + NADPH [endoplasmic reticulum]. (reversible) (No9), encoded by CYP2C8.
- 2.26943e-06 prot_P04798 [extracellular] + pmet_HMR_1151_REV [endoplasmic reticulum] => 5-oxo-6-trans-LTB4 [endoplasmic reticulum] + H+ [endoplasmic reticulum] + NADPH [endoplasmic reticulum]. (reversible) (No10), encoded by CYP1A1.
- 2.26943e-06 prot_P05177 [extracellular] + pmet_HMR_1151_REV [endoplasmic reticulum] => 5-oxo-6-trans-LTB4 [endoplasmic reticulum] + H+ [endoplasmic reticulum] + NADPH [endoplasmic reticulum]. (reversible) (No11), encoded by CYP1A2.
- 2.26943e-06 prot_P13584 [extracellular] + pmet_HMR_1151_REV [endoplasmic reticulum] => 5-oxo-6-trans-LTB4 [endoplasmic reticulum] + H+ [endoplasmic reticulum] + NADPH [endoplasmic reticulum]. (reversible) (No12), encoded by CYP4B1.
- 2.26943e-06 prot_Q7Z449 [extracellular] + pmet_HMR_1151_REV [endoplasmic reticulum] => 5-oxo-6-trans-LTB4 [endoplasmic reticulum] + H+ [endoplasmic reticulum] + NADPH [endoplasmic reticulum]. (reversible) (No13), encoded by CYP2U1.
- 6.56685e-06 prot_P08684 [extracellular] + pmet_HMR_1151_REV [endoplasmic reticulum] => 5-oxo-6-trans-LTB4 [endoplasmic reticulum] + H+ [endoplasmic reticulum] + NADPH [endoplasmic reticulum]. (reversible) (No14), encoded by CYP3A4.
- 2.26943e-06 prot_P24462 [extracellular] + pmet_HMR_1151_REV [endoplasmic reticulum] => 5-oxo-6-trans-LTB4 [endoplasmic reticulum] + H+ [endoplasmic reticulum] + NADPH [endoplasmic reticulum]. (reversible) (No15), encoded by CYP3A7.
- 2.26943e-06 prot_Q96SQ9 [extracellular] + pmet_HMR_1151_REV [endoplasmic reticulum] => 5-oxo-6-trans-LTB4 [endoplasmic reticulum] + H+ [endoplasmic reticulum] + NADPH [endoplasmic reticulum]. (reversible) (No16), encoded by CYP2S1.
- 6.56685e-06 prot_Q9HBI6 [extracellular] + pmet_HMR_1151_REV [endoplasmic reticulum] => 5-oxo-6-trans-LTB4 [endoplasmic reticulum] + H+ [endoplasmic reticulum] + NADPH [endoplasmic reticulum]. (reversible) (No17), encoded by CYP4F11.
- 2.26943e-06 prot_Q86W10 [extracellular] + pmet_HMR_1151_REV [endoplasmic reticulum] => 5-oxo-6-trans-LTB4 [endoplasmic reticulum] + H+ [endoplasmic reticulum] + NADPH [endoplasmic reticulum]. (reversible) (No18), encoded by CYP4Z1.
- 2.26943e-06 prot_Q9HCS2 [extracellular] + pmet_HMR_1151_REV [endoplasmic reticulum] => 5-oxo-6-trans-LTB4 [endoplasmic reticulum] + H+ [endoplasmic reticulum] + NADPH [endoplasmic reticulum]. (reversible) (No19), encoded by CYP4F12.
- 2.26943e-06 prot_Q8N118 [extracellular] + pmet_HMR_1151_REV [endoplasmic reticulum] => 5-oxo-6-trans-LTB4 [endoplasmic reticulum] + H+ [endoplasmic reticulum] + NADPH [endoplasmic reticulum]. (reversible) (No20), encoded by CYP4X1.
- 2.26943e-06 prot_P98187 [extracellular] + pmet_HMR_1151_REV [endoplasmic reticulum] => 5-oxo-6-trans-LTB4 [endoplasmic reticulum] + H+ [endoplasmic reticulum] + NADPH [endoplasmic reticulum]. (reversible) (No21), encoded by CYP4F8.
- 6.56685e-06 prot_P20813 [extracellular] + pmet_HMR_1151_REV [endoplasmic reticulum] => 5-oxo-6-trans-LTB4 [endoplasmic reticulum] + H+ [endoplasmic reticulum] + NADPH [endoplasmic reticulum]. (reversible) (No22), encoded by CYP2B6.
- 2.26943e-06 prot_P24903 [extracellular] + pmet_HMR_1151_REV [endoplasmic reticulum] => 5-oxo-6-trans-LTB4 [endoplasmic reticulum] + H+ [endoplasmic reticulum] + NADPH [endoplasmic reticulum]. (reversible) (No23), encoded by CYP2F1.
- 2.26943e-06 prot_Q16696 [extracellular] + pmet_HMR_1151_REV [endoplasmic reticulum] => 5-oxo-6-trans-LTB4 [endoplasmic reticulum] + H+ [endoplasmic reticulum] + NADPH [endoplasmic reticulum]. (reversible) (No24), encoded by CYP2A13.
- 2.26943e-06 prot_P20853 [extracellular] + pmet_HMR_1151_REV [endoplasmic reticulum] => 5-oxo-6-trans-LTB4 [endoplasmic reticulum] + H+ [endoplasmic reticulum] + NADPH [endoplasmic reticulum]. (reversible) (No25), encoded by CYP2A7.
- 6.56685e-06 prot_P11509 [extracellular] + pmet_HMR_1151_REV [endoplasmic reticulum] => 5-oxo-6-trans-LTB4 [endoplasmic reticulum] + H+ [endoplasmic reticulum] + NADPH [endoplasmic reticulum]. (reversible) (No26), encoded by CYP2A6.
- 2.26943e-06 prot_P10635 [extracellular] + pmet_HMR_1152_REV [peroxisome] => 5-oxo-6-trans-LTB4 [peroxisome] + H+ [peroxisome] + NADPH [peroxisome]. (reversible) (No1), encoded by CYP2D6.
- 2.26943e-06 prot_P20815 [extracellular] + pmet_HMR_1152_REV [peroxisome] => 5-oxo-6-trans-LTB4 [peroxisome] + H+ [peroxisome] + NADPH [peroxisome]. (reversible) (No2), encoded by CYP3A5.
- 2.26943e-06 prot_P33260 [extracellular] + pmet_HMR_1152_REV [peroxisome] => 5-oxo-6-trans-LTB4 [peroxisome] + H+ [peroxisome] + NADPH [peroxisome]. (reversible) (No3), encoded by CYP2C18.
- 6.56685e-06 prot_P05181 [extracellular] + pmet_HMR_1152_REV [peroxisome] => 5-oxo-6-trans-LTB4 [peroxisome] + H+ [peroxisome] + NADPH [peroxisome]. (reversible) (No4), encoded by CYP2E1.
- 2.26943e-06 prot_P51589 [extracellular] + pmet_HMR_1152_REV [peroxisome] => 5-oxo-6-trans-LTB4 [peroxisome] + H+ [peroxisome] + NADPH [peroxisome]. (reversible) (No5), encoded by CYP2J2.
- 5.31632e-06 prot_P11511 [extracellular] + pmet_HMR_1152_REV [peroxisome] => 5-oxo-6-trans-LTB4 [peroxisome] + H+ [peroxisome] + NADPH [peroxisome]. (reversible) (No6), encoded by CYP19A1.
- 2.26943e-06 prot_Q16678 [extracellular] + pmet_HMR_1152_REV [peroxisome] => 5-oxo-6-trans-LTB4 [peroxisome] + H+ [peroxisome] + NADPH [peroxisome]. (reversible) (No7), encoded by CYP1B1.
- 6.56685e-06 prot_P11712 [extracellular] + pmet_HMR_1152_REV [peroxisome] => 5-oxo-6-trans-LTB4 [peroxisome] + H+ [peroxisome] + NADPH [peroxisome]. (reversible) (No8), encoded by CYP2C9.
- 2.26943e-06 prot_P10632 [extracellular] + pmet_HMR_1152_REV [peroxisome] => 5-oxo-6-trans-LTB4 [peroxisome] + H+ [peroxisome] + NADPH [peroxisome]. (reversible) (No9), encoded by CYP2C8.
- 2.26943e-06 prot_P04798 [extracellular] + pmet_HMR_1152_REV [peroxisome] => 5-oxo-6-trans-LTB4 [peroxisome] + H+ [peroxisome] + NADPH [peroxisome]. (reversible) (No10), encoded by CYP1A1.
- 2.26943e-06 prot_P05177 [extracellular] + pmet_HMR_1152_REV [peroxisome] => 5-oxo-6-trans-LTB4 [peroxisome] + H+ [peroxisome] + NADPH [peroxisome]. (reversible) (No11), encoded by CYP1A2.
- 2.26943e-06 prot_P13584 [extracellular] + pmet_HMR_1152_REV [peroxisome] => 5-oxo-6-trans-LTB4 [peroxisome] + H+ [peroxisome] + NADPH [peroxisome]. (reversible) (No12), encoded by CYP4B1.
- 2.26943e-06 prot_Q7Z449 [extracellular] + pmet_HMR_1152_REV [peroxisome] => 5-oxo-6-trans-LTB4 [peroxisome] + H+ [peroxisome] + NADPH [peroxisome]. (reversible) (No13), encoded by CYP2U1.
- 6.56685e-06 prot_P08684 [extracellular] + pmet_HMR_1152_REV [peroxisome] => 5-oxo-6-trans-LTB4 [peroxisome] + H+ [peroxisome] + NADPH [peroxisome]. (reversible) (No14), encoded by CYP3A4.
- 2.26943e-06 prot_P24462 [extracellular] + pmet_HMR_1152_REV [peroxisome] => 5-oxo-6-trans-LTB4 [peroxisome] + H+ [peroxisome] + NADPH [peroxisome]. (reversible) (No15), encoded by CYP3A7.
- 2.26943e-06 prot_Q96SQ9 [extracellular] + pmet_HMR_1152_REV [peroxisome] => 5-oxo-6-trans-LTB4 [peroxisome] + H+ [peroxisome] + NADPH [peroxisome]. (reversible) (No16), encoded by CYP2S1.
- 6.56685e-06 prot_Q9HBI6 [extracellular] + pmet_HMR_1152_REV [peroxisome] => 5-oxo-6-trans-LTB4 [peroxisome] + H+ [peroxisome] + NADPH [peroxisome]. (reversible) (No17), encoded by CYP4F11.
- 2.26943e-06 prot_Q86W10 [extracellular] + pmet_HMR_1152_REV [peroxisome] => 5-oxo-6-trans-LTB4 [peroxisome] + H+ [peroxisome] + NADPH [peroxisome]. (reversible) (No18), encoded by CYP4Z1.